Roseibacterium-elongatum (paromita98/RECONSTRUCTION-OF-GENOME-SCALE-METABOLIC-MODEL): iso-bile acids biosynthesis I
Organism: Roseicyclus elongatus
8 reactions.

reaction | equation | compartment | EC | gene rule | PMID
3alpha-Hydroxy-5beta-cholanate:NAD+ oxidoreductase | NAD + Lithocholate <-> H+ + NADH + 3-Oxo-5beta-cholanate | cytosol | 1.1.1.52 | - | -
3beta-hydroxycholanate 3-dehydrogenase (NAD+) forming isoLCA | NAD + Isolithocholate <-> H+ + NADH + 3-Oxo-5beta-cholanate | cytosol | 1.1.1.391 | - | -
3,7,12-trioxo-5beta-cholanate dehydrogenase | NAD + Cholate <-> H+ + NADH + (5beta,7alpha,12alpha)-7,12-dihydroxy-3-oxocholan-24-oate | cytosol | 1.1.1.52 | - | -
3beta-hydroxysteroid dehydrogenase | H+ + NADH + (5beta,7alpha,12alpha)-7,12-dihydroxy-3-oxocholan-24-oate <-> NAD + (3beta,5beta,7alpha,12alpha)-3,7,12-trihydroxycholan-24-oate | cytosol | 1.1.1.391 | - | -
3beta-hydroxycholanate 3-dehydrogenase (NAD+) forming isoDCA | NAD + 3beta,12alpha-dihydroxy-5beta-cholan-24-oate <-> H+ + NADH + (5beta,12alpha)-12-hydroxy-3-oxocholan-24-oate | cytosol | - | - | -
3alpha-hydroxycholanate dehydrogenase (NAD+) utilizing DCA | NAD + Deoxycholate <-> H+ + NADH + (5beta,12alpha)-12-hydroxy-3-oxocholan-24-oate | cytosol | 1.1.1.52 | - | -
3-alpha hydroxysteroid dehydrogenase, NAD+ dependent | NAD [cytosol] + Cholate [extracellular space] <-> H+ [cytosol] + NADH [cytosol] + (5beta,7alpha,12alpha)-7,12-dihydroxy-3-oxocholan-24-oate [extracellular space] | several | 1.1.1.52 | - | -
3-beta hydroxysteroid dehydrogenase, NAD+ dependent | H+ [cytosol] + NADH [cytosol] + (5beta,7alpha,12alpha)-7,12-dihydroxy-3-oxocholan-24-oate [extracellular space] <-> NAD [cytosol] + (3beta,5beta,7alpha,12alpha)-3,7,12-trihydroxycholan-24-oate [extracellular space] | several | 1.1.1.391 | - | -